One subsystem of AGORA2 Streptococcus pneumoniae GA43380, a genome-scale metabolic model of Streptococcus pneumoniae GA43380, version 2.01: 10 reactions and 10 genes.

- Water + Lactose 6-phosphate <-> 6-Phospho-D-galactose + D-glucose in the cytosol. 6-phospho-beta-galactosidase (EC 3.2.1.85), no gene assigned.
- Water + Lactose 6-phosphate <-> 6-Phospho-D-galactose + beta D-glucose in the cytosol. 6-phospho-beta-galactosidase (EC 3.2.1.85), encoded by SPAR78_RS09030.
- 6-Phospho-D-galactose <-> D-Tagatose 6-phosphate in the cytosol. galactose-6-phosphate isomerase (EC 5.3.1.26), encoded by SPAR78_RS09065 or SPAR78_RS09060.
- Water + Lactose -> D-Galactose + D-glucose in the cytosol. b-galactosidase (EC 3.2.1.23), encoded by SPAR78_RS03915.
- ATP + D-Galactose -> ADP + D-galactopyranose 1-phosphate + proton in the cytosol. Galactokinase (EC 2.7.1.6), encoded by SPAR78_RS11755.
- D-galactopyranose 1-phosphate + proton + UTP <-> Diphosphate + UDP-D-galactose(2-) in the cytosol. Galactose-1-Phosphate Uridylyltransferase (EC 2.7.7.10, 2.7.7.64), encoded by SPAR78_RS11750.
- UDPglucose <-> UDP-D-galactose(2-) in the cytosol. UDPglucose 4-Epimerase (EC 5.1.3.2), encoded by SPAR78_RS11820 or SPAR78_RS10630.
- D-galactopyranose 1-phosphate + UDPglucose <-> D-Glucose 1-phosphate + UDP-D-galactose(2-) in the cytosol. UDPglucose-Hexose-1-Phosphate Uridylyltransferase (EC 2.7.7.12), no gene assigned.
- D-Glucose 1-phosphate + proton + UTP <-> Diphosphate + UDPglucose in the cytosol. UTP-Glucose-1-Phosphate Uridylyltransferase (EC 2.7.7.9), encoded by SPAR78_RS13080.
- D-Tagatose 1,6-biphosphate <-> Dihydroxyacetone phosphate + Glyceraldehyde 3-phosphate in the cytosol. Tagatose-bisphosphate aldolase (EC 4.1.2.40), encoded by SPAR78_RS09050.

Subsystem: Galactose metabolism